Staphylococcus_aureus_subsp._aureus_N315_SEED_model (yw595/SEED): Proline, 4-hydroxyproline uptake and utilization
Organism: Staphylococcus aureus subsp. aureus N315
3 reactions and 2 genes.

- H2O + NAD + L-Glutamate5-semialdehyde <=> NADH + L-Glutamate + 2 H+ in the cytosol. L-Glutamate 5-semialdehyde:NAD+ oxidoreductase (EC 1.5.1.12), encoded by peg.2427.
- FAD + L-Proline <=> FADH2 + 1-Pyrroline-5-carboxylate in the cytosol. Proline dehydrogenase (EC 1.5.99.8), encoded by peg.1636.
- FAD + trans-4-Hydroxy-L-proline <=> FADH2 + 3-Hydroxy-L-1-pyrroline-5-carboxylate in the cytosol. trans-4-Hydroxy-L-proline:NAD+ oxidoreductase (EC 1.5.1.12), encoded by peg.1636.